One subsystem of Arnold2014_fum2_Cold_Loopless (HAHerrmann/FluxSamplingCol0Fum2), a genome-scale metabolic model of Arabidopsis thaliana: 3 reactions and 10 genes.

1. Suc synthase, EC 2.4.1.13
   Uridine diphosphate + Sucrose → UDP-Glucose + Fructose  (cytosol)
   Genes: 4*(SUS1 [AT5G20830] or SUS2 [AT5G49190] or SUS4 [AT3G43190]) Closed in the default model.

2. Fructokinase, EC 2.7.1.4
   ATP + Fructose → ADP + Fructose 6-phosphate + H+, proton  (cytosol)
   Genes: FLN1 [AT3G54090] or HXK2 [AT2G19860] or AT2G31390 or AT3G59480 Closed in the default model.

3. Fructofuranosidase, EC 3.2.1.26
   Sucrose + H2O, water → Glucose + Fructose  (cytosol)
   Genes: CINV1 [AT1G35580] or CINV2 [AT4G09510] Closed in the default model.

Genes: 4*, SUS1, SUS2, SUS4, CINV1, CINV2, FLN1, HXK2, AT2G31390, AT3G59480

Subsystem: sucrose degradation